Organism: Homo sapiens
Category: Metabolite Pathway / Metabolic

## Summary
A triglyceride (TG, triacylglycerol, TAG, or triacylglyceride) is an ester derived from glycerol and three fatty acids. Triglycerides are the main constituents of body fat in humans and other animals, as well as vegetable fat. They are also present in the blood to enable the bidirectional transference of adipose fat and blood glucose from the liver, and are a major component of human skin oils. (Wikipedia) De novo biosynthesis of triglycerides is also known as the phosphatidic acid pathway, and it is mainly associated with the liver and adipose tissue. All membrane-localized enzymes are coloured dark green in the image. First, dihydroxyacetone phosphate (or glycerone phosphate) from glycolysis is used by the cytosolic enzyme glycerol-3-phosphate dehydrogenase [NAD(+)] to synthesize sn-glycerol 3-phosphate. Second, the mitochondrial outer membrane enzyme glycerol-3-phosphate acyltransferase esterifies an acyl-group to the sn-1 position of sn-glycerol 3-phosphate to form 1-acyl-sn-glycerol 3-phosphate (lysophosphatidic acid or LPA). The next three steps are localized to the endoplasmic reticulum membrane. The enzyme 1-acyl-sn-glycerol-3-phosphate acyltransferase converts LPA into phosphatidic acid (1,2-diacyl-sn-glycerol 3-phosphate) by esterifying an acyl-group to the sn-2 position of the glycerol backbone. Next, magnesium-dependent phosphatidate phosphatase catalyzes the conversion of phosphatidic acid into diacylglycerol. Last, the enzyme diacylglycerol O-acyltransferase synthesizes triacylglycerol from diacylglycerol and a fatty acyl-CoA.

## Steps
1. NADH + Dihydroxyacetone phosphate + Hydrogen Ion => NAD + Glycerol 3-phosphate; catalysed by Glycerol-3-phosphate dehydrogenase [NAD(+)], cytoplasmic (GPD1)
2. Palmitoleyl-CoA + Glycerol 3-phosphate => Coenzyme A + LPA(16:1(9Z)/0:0); catalysed by Glycerol-3-phosphate acyltransferase 1, mitochondrial (GPAM)
3. Gondoyl-CoA + LPA(16:1(9Z)/0:0) => Coenzyme A + PA(16:1(9Z)/20:1(11Z)); catalysed by 1-acyl-sn-glycerol-3-phosphate acyltransferase alpha (AGPAT1)
4. PA(16:1(9Z)/20:1(11Z)) + Water => DG(16:1(9Z)/20:1(11Z)/0:0) + Phosphate; catalysed by Phosphatidate phosphatase LPIN1 (LPIN1)
5. DG(16:1(9Z)/20:1(11Z)/0:0) + Eicosatetraenoyl-CoA => Coenzyme A + TG(16:1(9Z)/20:1(11Z)/20:4(8Z,11Z,14Z,17Z)); catalysed by Diacylglycerol O-acyltransferase 1 (DGAT1)

## Linked pathways
Glycolysis via Dihydroxyacetone phosphate

## Proteins
Glycerol-3-phosphate acyltransferase 1, mitochondrial (GPAM, Q9HCL2); Glycerol-3-phosphate dehydrogenase [NAD(+)], cytoplasmic (GPD1, P21695); 1-acyl-sn-glycerol-3-phosphate acyltransferase alpha (AGPAT1, Q99943); Diacylglycerol O-acyltransferase 1 (DGAT1, O75907); Phosphatidate phosphatase LPIN1 (LPIN1, Q14693)

## Metabolites
Coenzyme A; DG(16:1(9Z)/20:1(11Z)/0:0); Dihydroxyacetone phosphate; Eicosatetraenoyl-CoA; Glycerol 3-phosphate; Gondoyl-CoA; Hydrogen Ion; LPA(16:1(9Z)/0:0); NAD; NADH; PA(16:1(9Z)/20:1(11Z)); Palmitoleyl-CoA; Phosphate; TG(16:1(9Z)/20:1(11Z)/20:4(8Z,11Z,14Z,17Z)); Water

## References
PMID 18238778, PMID 21873652, PMID 16214399, PMID 8944226, PMID 24549054, PMID 7772607, PMID 14702039, PMID 17974005

Pathway: De Novo Triacylglycerol Biosynthesis TG(16:1(9Z)/20:1(11Z)/20:4(8Z,11Z,14Z,17Z)) (SMP0021380, PW022255)